Alanine and Aspartate Metabolism in an organism or community that the file does not name
Subsystem of 130 (SBRG/bigg_models), a genome-scale metabolic model of an organism or community that the file does not name. It holds 10 reactions and 13 genes.

1. Alanine racemase (ALAR), EC 5.1.1.1
   L-Alanine ⇌ D-Alanine  (cytosol)
   Genes: ECDH1ME8569_1129 or ECDH1ME8569_3910

2. D-Amino acid dehydrogenase (DAAD), EC 1.4.99.1
   H2O + D-Alanine + FAD → Ammonium + FADH2 + Pyruvate  (cytosol)
   Genes: ECDH1ME8569_1128

3. L-alanine transaminase (ALATA_L), EC 2.6.1.2
   L-Alanine + 2-Oxoglutarate ⇌ L-Glutamate + Pyruvate  (cytosol)
   Genes: ECDH1ME8569_2227 or ECDH1ME8569_2318

4. Aspartate transaminase (ASPTA), EC 2.6.1.1
   L-Aspartate + 2-Oxoglutarate ⇌ L-Glutamate + Oxaloacetate  (cytosol)
   Genes: ECDH1ME8569_0879

5. L-asparaginase (ASNNpp), EC 3.5.1.1, 3.5.1.38, 3.5.5.4
   H2O + L-Asparagine → Ammonium + L-Aspartate  (periplasm)
   Genes: ECDH1ME8569_2857

6. VPAMT
   3-Methyl-2-oxobutanoate + L-Alanine → L-Valine + Pyruvate  (cytosol)
   Genes: EcDH1_0138

7. L-asparaginase (ASNN), EC 3.5.1.1, 3.5.1.38, 3.5.5.4
   H2O + L-Asparagine → Ammonium + L-Aspartate  (cytosol)
   Genes: ECDH1ME8569_1711 or ECDH1ME8569_0781

8. Asparagine synthase (glutamine-hydrolysing) (ASNS1), EC 6.3.5.4
   H2O + ATP + L-Glutamine + L-Aspartate → AMP + Diphosphate + L-Glutamate + L-Asparagine + H+  (cytosol)
   Genes: ECDH1ME8569_0632

9. Asparagine synthetase (ASNS2), EC 6.3.1.1, 6.3.5.4
   Ammonium + ATP + L-Aspartate → AMP + H+ + Diphosphate + L-Asparagine  (cytosol)
   Genes: ECDH1ME8569_3632

10. L-aspartase (ASPT), EC 4.3.1.1
   L-Aspartate → Ammonium + Fumarate  (cytosol)
   Genes: ECDH1ME8569_3997